One carbon pool by folate in Gardnerella vaginalis
Subsystem of 2702.528 (emmamglass/bacterialvaginosis_interactions), a genome-scale metabolic model of Gardnerella vaginalis. It holds 14 reactions and 10 genes.
The model file names no subsystems; reactions are grouped by the subsystem or pathway that their identifiers have in BiGG, VMH, KEGG or MetaCyc, so a group may be only a fragment of its pathway.
Identifiers like lpil:LIP_0154 are KEGG genes, often of other species, which seem to stand in for this genome's matching genes.

reaction | equation | compartment | EC | gene rule | PMID
5-Formyltetrahydrofolate Cyclo-Ligase | 5-Formyltetrahydrofolate + ATP => 5-10-Methenyltetrahydrofolate + ADP + Phosphate | cytosol | 6.3.3.2 | lpil:LIP_0154 or lrr:N134_06780 | -
Methenyltetrahydrofolate Cyclohydrolase | H+ + 10-Formyltetrahydrofolate <=> H2O + 5-10-Methenyltetrahydrofolate | cytosol | 3.5.4.9 | lmu:LBLM1_03495 | -
Methylenetetrahydrofolate Dehydrogenase (Nadp+) | NADPH + 5-10-Methenyltetrahydrofolate <=> NADP + 5-10-Methylenetetrahydrofolate | cytosol | 1.5.1.5 | lmu:LBLM1_03495 | -
5-Methyltetrahydrofolate:Nad+ Oxidoreductase | NADH + H+ + 5-10-Methylenetetrahydrofolate <=> 5-Methyltetrahydrofolate + NAD | cytosol | 1.5.1.20 | carn:FPV25_05985 | -
5,10-methylenetetrahydrofolate reductase (FADH)-(NADP) | NADPH + H+ + 5-10-Methylenetetrahydrofolate <=> NADP + 5-Methyltetrahydrofolate | cytosol | 1.5.1.20 | carn:FPV25_05985 | -
N2-Formyl-N1-(5-phospho-D-ribosyl)glycinamide formyltransferase | 2 H+ + Tetrahydrofolate + N-Formyl-GAR <=> H2O + 5-10-Methenyltetrahydrofolate + GAR | cytosol | 2.1.2.2 | lrt:LRI_1814 | -
10-Formyltetrahydrofolate:L-methionyl-tRNA N-formyltransferase | 10-Formyltetrahydrofolate + L-Methionyl-tRNA <=> N-Formylmethionyl-tRNA + H+ + Tetrahydrofolate | cytosol | 2.1.2.9 | eat:EAT1b_2867 or tmr:Tmar_0918 or lrr:N134_06575 | -
Formate--Tetrahydrofolate Ligase | Formate + ATP + Tetrahydrofolate <=> ADP + Phosphate + 10-Formyltetrahydrofolate | cytosol | 6.3.4.3 | lor:AYI71_01465 | -
5,6,7,8-Tetrahydrofolate:Nadp+ Oxidoreductase | Folate + 2 NADPH + 2 H+ <=> 2 NADP + Tetrahydrofolate | cytosol | 1.5.1.3 | lor:AYI71_04175 | -
5,6,7,8-tetrahydrofolate:NADP+ oxidoreductase | NADP + Tetrahydrofolate <=> NADPH + H+ + Dihydrofolate | cytosol | 1.5.1.3 | lor:AYI71_04175 | -
Dihydrofolate:NAD+ oxidoreductase | NAD + Dihydrofolate <=> NADH + H+ + Folate | cytosol | 1.5.1.3 | lor:AYI71_04175 | -
5,6,7,8-Tetrahydrofolate:NAD+ oxidoreductase | 2 NAD + Tetrahydrofolate <=> 2 NADH + 2 H+ + Folate | cytosol | 1.5.1.3 | lor:AYI71_04175 | -
Dihydrofolate:NADP+ oxidoreductase | NADP + Dihydrofolate <=> NADPH + H+ + Folate | cytosol | 1.5.1.3 | lor:AYI71_04175 | -
5,6,7,8-Tetrahydrofolate:NAD+ oxidoreductase | NADH + H+ + Dihydrofolate <=> NAD + Tetrahydrofolate | cytosol | 1.5.1.3 | lor:AYI71_04175 | -